EL (cumbof/muODE): acetate conversion to acetyl-CoA
Organism: an organism or community that the file does not name
3 reactions and 3 genes.

- ATP + CoA + Acetate → H+ + AMP + PPi + Acetyl-CoA in the cytosol. Acetate:CoA ligase (AMP-forming) (EC 6.2.1.1), encoded by CP001726_1_1697 or CP001726_1_1704 or CP001726_1_706.
- ATP + Acetate → PPi + Acetyl adenylate in the cytosol. ATP:acetate adenylyltransferase (EC 6.2.1.1), encoded by CP001726_1_1697 or CP001726_1_1704 or CP001726_1_706.
- CoA + Acetyl adenylate → H+ + AMP + Acetyl-CoA in the cytosol. acetyl adenylate:CoA acetyltransferase (EC 6.2.1.1), encoded by CP001726_1_1697 or CP001726_1_1704 or CP001726_1_706.

Genes: CP001726_1_1697, CP001726_1_1704, CP001726_1_706